Valine, leucine, and isoleucine metabolism in Enterococcus faecium 9830091 5
Subsystem of AGORA2 Enterococcus faecium 9830091 5, a genome-scale metabolic model of Enterococcus faecium 9830091 5, version 2.01. It holds 7 reactions and 4 genes.

1. pyruvatethiamin diphosphate acetaldehydetransferase (ACLS_a), EC 2.2.1.6
   proton + Pyruvate + Thiamine diphosphate => Carbon dioxide + Hydroxy ethyl Thiamin diphosphate  (cytosol)
   Genes: SGG_RS13020 or (SGG_RS09295 and SGG_RS09300)

2. Isoleucine Transaminase (ILETA), EC 2.6.1.42
   2-Oxoglutarate + L-isoleucine <=> 3-methyl-2-oxopentanoate + L-glutamate  (cytosol)
   Genes: 1157433.3.1174_18.peg

3. 2-oxoisovalerate dehydrogenase (acylating; 3-methyl-2-oxopentanoate) (OIVD3), EC 1.2.1.25
   3-methyl-2-oxopentanoate + Coenzyme A + Nicotinamide adenine dinucleotide => 2-methylbutanoyl-CoA(4-) + Carbon dioxide + Nicotinamide adenine dinucleotide - reduced  (cytosol)

4. Leucine Transaminase (LEUTA), EC 2.6.1.42, 2.6.1.6, 2.6.1.67
   2-Oxoglutarate + L-leucine <=> 4-methyl-2-oxopentanoate + L-glutamate  (cytosol)
   Genes: 1157433.3.1174_18.peg

5. 2-oxoisovalerate dehydrogenase (acylating; 4-methyl-2-oxopentaoate) (OIVD1r), EC 1.2.1.25
   4-methyl-2-oxopentanoate + Coenzyme A + Nicotinamide adenine dinucleotide <=> Carbon dioxide + Isovaleryl-CoA + Nicotinamide adenine dinucleotide - reduced  (cytosol)

6. Valine Transaminase (VALTA), EC 2.6.1.42, 2.6.1.6
   2-Oxoglutarate + L-valine <=> 3-methyl-2-oxobutanoate + L-glutamate  (cytosol)
   Genes: 1157433.3.1174_18.peg

7. Lipoamide synthase (LPAMS), EC 1.2.4.1
   S-Acetyldihydrolipoamide + Thiamine diphosphate => Hydroxy ethyl Thiamin diphosphate + lipoamide  (cytosol)
   Genes: SGG_RS09295 and SGG_RS09300

Genes: SGG_RS13020, SGG_RS09295, SGG_RS09300, 1157433.3.1174_18.peg